A KEGG organism pathway
Organism: Polynucleobacter sp. KF022 (Prokaryotes > Bacteria > Betaproteobacteria > Polynucleobacter)
Derived from the reference map by orthology, which does not show that the pathway is active here.
Only part of this genome's gene assignments is listed here. (part 2 of 5)

Reaction sequence 13 (genes listed for only part of it):
Step 2: 2-Dehydro-3-deoxy-D-arabino-heptonate 7-phosphate <=> 3-Dehydroquinate. 2-Dehydro-3-deoxy-D-arabino-heptonate 7-phosphate <=> 3-Dehydroquinate + Orthophosphate (R03083, EC 4.2.3.4). Catalysed by 3-dehydroquinate synthase: aroB (PKF022_00840).
Step 3: 3-Dehydroquinate <=> 3-Dehydroshikimate. 3-Dehydroquinate <=> 3-Dehydroshikimate + H2O (R03084, EC 4.2.1.10). Catalysed by 3-dehydroquinate dehydratase II: aroQ (PKF022_02170).
Step 4: 3-Dehydroshikimate <=> Shikimate. Shikimate + NADP+ <=> 3-Dehydroshikimate + NADPH + H+ (R02413, EC 1.1.1.25). Catalysed by shikimate dehydrogenase: aroE (PKF022_02230).
Step 5: Shikimate <=> Shikimate 3-phosphate. ATP + Shikimate <=> ADP + Shikimate 3-phosphate (R02412, EC 2.7.1.71). Catalysed by shikimate kinase: aroK (PKF022_00850).
Step 6: Shikimate 3-phosphate <=> 5-O-(1-Carboxyvinyl)-3-phosphoshikimate. Reaction R03460.
Step 7: 5-O-(1-Carboxyvinyl)-3-phosphoshikimate <=> Chorismate. 5-O-(1-Carboxyvinyl)-3-phosphoshikimate <=> Chorismate + Orthophosphate (R01714, EC 4.2.3.5). Catalysed by chorismate synthase: aroC (PKF022_09870).

Reaction sequence 14:
Step 1: Chorismate <=> Anthranilate. Chorismate + Ammonia <=> Anthranilate + Pyruvate + H2O (R00985, EC 4.1.3.27). Catalysed by anthranilate synthase component I: trpE (PKF022_01480); anthranilate synthase component II: trpG (PKF022_01470). Alternatively: Chorismate + L-Glutamine <=> Anthranilate + Pyruvate + L-Glutamate (R00986, EC 4.1.3.27). Catalysed by anthranilate synthase component I: trpE; anthranilate synthase component II: trpG.
Step 2: Anthranilate <=> N-(5-Phospho-D-ribosyl)anthranilate. N-(5-Phospho-D-ribosyl)anthranilate + Diphosphate <=> Anthranilate + 5-Phospho-alpha-D-ribose 1-diphosphate (R01073, EC 2.4.2.18). Catalysed by anthranilate phosphoribosyltransferase: trpD (PKF022_01460).
Step 3: N-(5-Phospho-D-ribosyl)anthranilate <=> 1-(2-Carboxyphenylamino)-1-deoxy-D-ribulose 5-phosphate (R03509, EC 5.3.1.24). Catalysed by phosphoribosylanthranilate isomerase: trpF (PKF022_08030).
Step 4: 1-(2-Carboxyphenylamino)-1-deoxy-D-ribulose 5-phosphate <=> Indoleglycerol phosphate. 1-(2-Carboxyphenylamino)-1-deoxy-D-ribulose 5-phosphate <=> Indoleglycerol phosphate + CO2 + H2O (R03508, EC 4.1.1.48). Catalysed by indole-3-glycerol phosphate synthase: trpC (PKF022_01450).
Step 5: Indoleglycerol phosphate <=> L-Tryptophan. L-Serine + Indoleglycerol phosphate <=> L-Tryptophan + D-Glyceraldehyde 3-phosphate + H2O (R02722, EC 4.2.1.20). Catalysed by tryptophan synthase alpha chain: trpA (PKF022_08050).

Reaction sequence 15:
Step 1: Acetyl-CoA + Oxaloacetate <=> Citrate. Reaction R00351 (gltA), as in step 1 of reaction sequence 10.
Step 2: Citrate <=> cis-Aconitate. Reaction R01325 (acnB), as in step 2 of reaction sequence 10.
Step 3: cis-Aconitate <=> Isocitrate. Reaction R01900 (acnB), as in step 2 of reaction sequence 10.
Step 4: Isocitrate <=> Glyoxylate. Isocitrate <=> Succinate + Glyoxylate (R00479, EC 4.1.3.1). Catalysed by isocitrate/methylisocitrate lyase: aceA (PKF022_04790).
Step 5: Acetyl-CoA + Glyoxylate <=> (S)-Malate. (S)-Malate + CoA <=> Acetyl-CoA + H2O + Glyoxylate (R00472, EC 2.3.3.9). Catalysed by malate synthase: glcB (PKF022_07370).
Step 6: (S)-Malate <=> Oxaloacetate. (S)-Malate + NAD+ <=> Oxaloacetate + NADH + H+ (R00342, EC 1.1.1.37). Catalysed by malate dehydrogenase: mdH (PKF022_07880).

Reaction sequence 16:
Step 1: UDP <=> dUDP. Reaction R02018 (nrdA, nrdB), as in step 7 of reaction sequence 8.
Step 2: dUDP <=> dUTP. Reaction R02331 (ndk), as in step 8 of reaction sequence 8.
Step 3: dUTP <=> dUMP. dUTP + H2O <=> dUMP + Diphosphate (R02100, EC 3.6.1.23). Catalysed by dUTP diphosphatase: dnaS (PKF022_15560).
Step 4: dUMP <=> dTMP. dUMP + 5,10-Methylenetetrahydrofolate <=> Dihydrofolate + dTMP (R02101, EC 2.1.1.45). Catalysed by thymidylate synthase: thyA (PKF022_04140).
Step 5: dTMP <=> dTDP. ATP + dTMP <=> ADP + dTDP (R02094, EC 2.7.4.9). Catalysed by dTMP kinase: tmk (PKF022_09760).
Step 6: dTDP <=> dTTP. ATP + dTDP <=> ADP + dTTP (R02093, EC 2.7.4.6). Catalysed by nucleoside-diphosphate kinase: ndk.

Reaction sequence 17:
Step 1: UMP <=> UDP. ATP + UMP <=> ADP + UDP (R00158, EC 2.7.4.22). Catalysed by uridylate kinase: pyrH (PKF022_05650).
Step 2: UDP <=> UTP. ATP + UDP <=> ADP + UTP (R00156, EC 2.7.4.6). Catalysed by nucleoside-diphosphate kinase: ndk.
Step 3: UTP <=> CTP. ATP + UTP + Ammonia <=> ADP + Orthophosphate + CTP (R00571, EC 6.3.4.2). Catalysed by CTP synthase: pyrG (PKF022_09590). Alternatively: ATP + UTP + L-Glutamine + H2O <=> ADP + Orthophosphate + CTP + L-Glutamate (R00573, EC 6.3.4.2). Catalysed by CTP synthase: pyrG.
Step 4: CTP <=> CDP. ATP + CDP <=> ADP + CTP (R00570, EC 2.7.4.6). Catalysed by nucleoside-diphosphate kinase: ndk.

Reaction sequence 18:
Step 1: L-Aspartate <=> Iminoaspartate. L-Aspartate + Oxygen <=> Iminoaspartate + Hydrogen peroxide (R00481, EC 1.4.3.16). Catalysed by L-aspartate oxidase: nadB (PKF022_10840).
Step 2: Iminoaspartate <=> Quinolinate. Quinolinate + 2 H2O + Orthophosphate <=> Iminoaspartate + Glycerone phosphate (R04292, EC 2.5.1.72). Catalysed by quinolinate synthase: nadA (PKF022_10790).
Step 3: Quinolinate <=> Nicotinate D-ribonucleotide. Nicotinate D-ribonucleotide + Diphosphate + CO2 <=> Quinolinate + 5-Phospho-alpha-D-ribose 1-diphosphate (R03348, EC 2.4.2.19). Catalysed by nicotinate-nucleotide pyrophosphorylase (carboxylating): nadC (PKF022_10800).
Step 4: Nicotinate D-ribonucleotide <=> Deamino-NAD+. ATP + Nicotinate D-ribonucleotide <=> Diphosphate + Deamino-NAD+ (R03005, EC 2.7.7.18). Catalysed by nicotinate-nucleotide adenylyltransferase: nadD (PKF022_12830).
Step 5: Deamino-NAD+ <=> NAD+. ATP + Deamino-NAD+ + L-Glutamine + H2O <=> AMP + Diphosphate + NAD+ + L-Glutamate (R00257, EC 6.3.5.1). Catalysed by NAD+ synthase (glutamine-hydrolysing): nadE (PKF022_12180).

Reaction sequence 19:
Step 1: Pantothenate <=> D-4'-Phosphopantothenate. ATP + Pantothenate <=> ADP + D-4'-Phosphopantothenate (R03018, EC 2.7.1.33). Catalysed by type III pantothenate kinase: coaX (PKF022_17680).
Step 2: D-4'-Phosphopantothenate <=> (R)-4'-Phosphopantothenoyl-L-cysteine. CTP + D-4'-Phosphopantothenate + L-Cysteine <=> CMP + Diphosphate + (R)-4'-Phosphopantothenoyl-L-cysteine (R04231, EC 6.3.2.5). Catalysed by phosphopantothenoylcysteine decarboxylase / phosphopantothenate---cysteine ligase: coaBC (PKF022_15550).
Step 3: (R)-4'-Phosphopantothenoyl-L-cysteine <=> Pantetheine 4'-phosphate. (R)-4'-Phosphopantothenoyl-L-cysteine <=> Pantetheine 4'-phosphate + CO2 (R03269, EC 4.1.1.36). Catalysed by phosphopantothenoylcysteine decarboxylase / phosphopantothenate---cysteine ligase: coaBC.
Step 4: Pantetheine 4'-phosphate <=> Dephospho-CoA. ATP + Pantetheine 4'-phosphate <=> Diphosphate + Dephospho-CoA (R03035, EC 2.7.7.3). Catalysed by pantetheine-phosphate adenylyltransferase: coaD (PKF022_17240).
Step 5: Dephospho-CoA <=> CoA. ATP + Dephospho-CoA <=> ADP + CoA (R00130, EC 2.7.1.24). Catalysed by dephospho-CoA kinase: coaE (PKF022_01880).

Reaction sequence 20:
Step 1: Pimeloyl-[acyl-carrier protein] <=> 8-Amino-7-oxononanoate. Pimeloyl-[acyl-carrier protein] + L-Alanine <=> 8-Amino-7-oxononanoate + Acyl-carrier protein + CO2 (R10124, EC 2.3.1.47). Catalysed by 8-amino-7-oxononanoate synthase: bioF (PKF022_01560).
Step 2: New starting compound: Pimeloyl-CoA <=> 8-Amino-7-oxononanoate. Pimeloyl-CoA + L-Alanine <=> 8-Amino-7-oxononanoate + CoA + CO2 (R03210, EC 2.3.1.47). Catalysed by 8-amino-7-oxononanoate synthase: bioF.
Step 3: 8-Amino-7-oxononanoate <=> 7,8-Diaminononanoate. S-Adenosyl-L-methionine + 8-Amino-7-oxononanoate <=> S-Adenosyl-4-methylthio-2-oxobutanoate + 7,8-Diaminononanoate (R03231, EC 2.6.1.62). Catalysed by adenosylmethionine---8-amino-7-oxononanoate aminotransferase: bioA (PKF022_01570).
Step 4: 7,8-Diaminononanoate <=> Dethiobiotin. ATP + 7,8-Diaminononanoate + CO2 <=> ADP + Orthophosphate + Dethiobiotin (R03182, EC 6.3.3.3). Catalysed by dethiobiotin synthetase: bioD (PKF022_01550).
Step 5: Dethiobiotin <=> Biotin. Dethiobiotin + Sulfur donor + 2 S-Adenosyl-L-methionine + 2 e- + 2 H+ <=> Biotin + 2 L-Methionine + 2 5'-Deoxyadenosine (R01078, EC 2.8.1.6). Catalysed by biotin synthase: bioB (PKF022_01580).

Reaction sequence 21 (genes listed for only part of it):
Step 1: L-Glutamate <=> N-Acetyl-L-glutamate. Acetyl-CoA + L-Glutamate <=> CoA + N-Acetyl-L-glutamate (R00259, EC 2.3.1.1). Catalysed by amino-acid N-acetyltransferase: argA (PKF022_07500).
Step 2: N-Acetyl-L-glutamate <=> N-Acetyl-L-glutamate 5-phosphate. ATP + N-Acetyl-L-glutamate <=> ADP + N-Acetyl-L-glutamate 5-phosphate (R02649, EC 2.7.2.8). Catalysed by acetylglutamate kinase: argB (PKF022_18120).
Step 3: N-Acetyl-L-glutamate 5-phosphate <=> N-Acetyl-L-glutamate 5-semialdehyde. N-Acetyl-L-glutamate 5-semialdehyde + Orthophosphate + NADP+ <=> N-Acetyl-L-glutamate 5-phosphate + NADPH + H+ (R03443, EC 1.2.1.38). Catalysed by N-acetyl-gamma-glutamyl-phosphate reductase: argC (PKF022_16840).
Step 4: N-Acetyl-L-glutamate 5-semialdehyde <=> N-Acetylornithine. N-Acetylornithine + 2-Oxoglutarate <=> N-Acetyl-L-glutamate 5-semialdehyde + L-Glutamate (R02283, EC 2.6.1.11). Catalysed by acetylornithine/N-succinyldiaminopimelate aminotransferase: argD.
Step 5: N-Acetylornithine <=> L-Ornithine. Reaction R00669 or R02282.

Reaction sequence 22:
Step 1: IMP <=> N6-(1,2-Dicarboxyethyl)-AMP. GTP + IMP + L-Aspartate <=> GDP + Orthophosphate + N6-(1,2-Dicarboxyethyl)-AMP (R01135, EC 6.3.4.4). Catalysed by adenylosuccinate synthase: purA (PKF022_07360).
Step 2: N6-(1,2-Dicarboxyethyl)-AMP <=> AMP. N6-(1,2-Dicarboxyethyl)-AMP <=> Fumarate + AMP (R01083, EC 4.3.2.2). Catalysed by adenylosuccinate lyase: purB.
Step 3: AMP <=> ADP. ATP + AMP <=> 2 ADP (R00127, EC 2.7.4.3). Catalysed by adenylate kinase: adk (PKF022_02920).
Step 4: ADP <=> ATP. ATP + NDP <=> ADP + Nucleoside triphosphate (R00331, EC 2.7.4.6). Catalysed by nucleoside-diphosphate kinase: ndk.

Reaction sequence 23 (genes listed for only part of it):
Step 1: 2-Oxoglutarate + Enzyme N6-(lipoyl)lysine => [Dihydrolipoyllysine-residue succinyltransferase] S-succinyldihydrolipoyllysine. 2-Oxoglutarate + Thiamin diphosphate <=> 3-Carboxy-1-hydroxypropyl-ThPP + CO2 (R00621, EC 1.2.4.2). Catalysed by 2-oxoglutarate dehydrogenase E1 component: sucA (PKF022_08650). Then: 3-Carboxy-1-hydroxypropyl-ThPP + Enzyme N6-(lipoyl)lysine <=> [Dihydrolipoyllysine-residue succinyltransferase] S-succinyldihydrolipoyllysine + Thiamin diphosphate (R03316, EC 1.2.4.2). Catalysed by 2-oxoglutarate dehydrogenase E1 component: sucA. Alternatively: 2-Oxoglutarate + Enzyme N6-(lipoyl)lysine <=> [Dihydrolipoyllysine-residue succinyltransferase] S-succinyldihydrolipoyllysine + CO2 (R01700, EC 1.2.4.2). Catalysed by 2-oxoglutarate dehydrogenase E1 component: sucA.
Step 2: [Dihydrolipoyllysine-residue succinyltransferase] S-succinyldihydrolipoyllysine => Succinyl-CoA + Enzyme N6-(dihydrolipoyl)lysine. Succinyl-CoA + Enzyme N6-(dihydrolipoyl)lysine <=> CoA + [Dihydrolipoyllysine-residue succinyltransferase] S-succinyldihydrolipoyllysine (R02570, EC 2.3.1.61). Catalysed by 2-oxoglutarate dehydrogenase E2 component (dihydrolipoamide succinyltransferase): sucB (PKF022_08660).
Step 3: Enzyme N6-(dihydrolipoyl)lysine <=> Enzyme N6-(lipoyl)lysine. Enzyme N6-(dihydrolipoyl)lysine + NAD+ <=> Enzyme N6-(lipoyl)lysine + NADH + H+ (R07618, EC 1.8.1.4). Catalysed by dihydrolipoyl dehydrogenase: lpd (PKF022_07680), odhL (PKF022_08670).
Step 4: Succinyl-CoA <=> Succinate. ATP + Succinate + CoA <=> ADP + Orthophosphate + Succinyl-CoA (R00405, EC 6.2.1.5). Catalysed by succinyl-CoA synthetase alpha subunit: sucD (PKF022_16410); succinyl-CoA synthetase beta subunit: sucC (PKF022_16420).
Step 5: Succinate <=> Fumarate. Quinone + Succinate <=> Hydroquinone + Fumarate (R02164, EC 1.3.5.1). Catalysed by succinate dehydrogenase flavoprotein subunit: sdhA (PKF022_07920); succinate dehydrogenase iron-sulfur subunit: sdhB-1 (PKF022_07930); succinate dehydrogenase cytochrome b subunit: sdhC (PKF022_07900); succinate dehydrogenase membrane anchor subunit: sdhD (PKF022_07910).
Step 6: Fumarate <=> (S)-Malate. Reaction R01082.
Step 7: (S)-Malate <=> Oxaloacetate. Reaction R00342 (mdH), as in step 6 of reaction sequence 15.

Reaction sequence 24:
Step 1: 3-Methyl-2-oxobutanoic acid + Acetyl-CoA <=> alpha-Isopropylmalate. alpha-Isopropylmalate + CoA <=> Acetyl-CoA + 3-Methyl-2-oxobutanoic acid + H2O (R01213, EC 2.3.3.13). Catalysed by 2-isopropylmalate synthase: leuA (PKF022_10450).
Step 2: alpha-Isopropylmalate => (2R,3S)-3-Isopropylmalate. alpha-Isopropylmalate <=> 2-Isopropylmaleate + H2O (R03968, EC 4.2.1.33). Catalysed by 3-isopropylmalate/(R)-2-methylmalate dehydratase large subunit: leuC (PKF022_07960); 3-isopropylmalate/(R)-2-methylmalate dehydratase small subunit: leuD (PKF022_07980). Then: (2R,3S)-3-Isopropylmalate <=> 2-Isopropylmaleate + H2O (R04001, EC 4.2.1.33). Catalysed by 3-isopropylmalate/(R)-2-methylmalate dehydratase large subunit: leuC; 3-isopropylmalate/(R)-2-methylmalate dehydratase small subunit: leuD.
Step 3: (2R,3S)-3-Isopropylmalate <=> 4-Methyl-2-oxopentanoate. (2R,3S)-3-Isopropylmalate + NAD+ <=> (2S)-2-Isopropyl-3-oxosuccinate + NADH + H+ (R04426, EC 1.1.1.85). Catalysed by 3-isopropylmalate dehydrogenase: leuB (PKF022_07990). Then: 4-Methyl-2-oxopentanoate + CO2 <=> (2S)-2-Isopropyl-3-oxosuccinate (R01652). Non-enzymatic.

Reaction sequence 25:
Step 1: Octanoyl-[acp] <=> [Lipoyl-carrier protein E2]-N6-octanoyl-L-lysine. Octanoyl-[acp] + Lipoyl-carrier protein E2 <=> [Lipoyl-carrier protein E2]-N6-octanoyl-L-lysine + Acyl-carrier protein (R12427, EC 2.3.1.181). Catalysed by lipoyl(octanoyl) transferase: lipB (PKF022_17620).
Step 2: [Lipoyl-carrier protein E2]-N6-octanoyl-L-lysine <=> Enzyme N6-(dihydrolipoyl)lysine. [Lipoyl-carrier protein E2]-N6-octanoyl-L-lysine + [Fe-S] cluster scaffold protein carrying a [4Fe-4S]2+ cluster + 2 S-Adenosyl-L-methionine + 2 Reduced [2Fe-2S] ferredoxin + 8 H+ <=> Enzyme N6-(dihydrolipoyl)lysine + [Fe-S] cluster scaffold protein + 2 Hydrogen sulfide + 4 Fe2+ + 2 L-Methionine + 2 5'-Deoxyadenosine + 2 Oxidized [2Fe-2S] ferredoxin (R12423, EC 2.8.1.8). Catalysed by lipoyl synthase: lipA (PKF022_17610).
Step 3: From the substrate of step 1: Octanoyl-[acp] <=> [Glycine cleavage system H]-N6-octanoyl-L-lysine. Octanoyl-[acp] + Glycine cleavage system H <=> [Glycine cleavage system H]-N6-octanoyl-L-lysine + Acyl-carrier protein (R12428, EC 2.3.1.181). Catalysed by lipoyl(octanoyl) transferase: lipB.
Step 4: [Glycine cleavage system H]-N6-octanoyl-L-lysine <=> Dihydrolipoylprotein. [Glycine cleavage system H]-N6-octanoyl-L-lysine + [Fe-S] cluster scaffold protein carrying a [4Fe-4S]2+ cluster + 2 S-Adenosyl-L-methionine + 2 Reduced [2Fe-2S] ferredoxin + 8 H+ <=> Dihydrolipoylprotein + [Fe-S] cluster scaffold protein + 2 Hydrogen sulfide + 4 Fe2+ + 2 L-Methionine + 2 5'-Deoxyadenosine + 2 Oxidized [2Fe-2S] ferredoxin (R12424, EC 2.8.1.8). Catalysed by lipoyl synthase: lipA.

Reaction sequence 26:
Step 1: Chorismate <=> Prephenate (R01715, EC 5.4.99.5). Catalysed by chorismate mutase / prephenate dehydratase: PKF022_13730.
Step 2: Prephenate <=> Phenylpyruvate. Prephenate <=> Phenylpyruvate + H2O + CO2 (R01373, EC 4.2.1.51). Catalysed by chorismate mutase / prephenate dehydratase: PKF022_13730.
Step 3: Phenylpyruvate <=> L-Phenylalanine. L-Phenylalanine + 2-Oxoglutarate <=> Phenylpyruvate + L-Glutamate (R00694, EC 2.6.1.57, 2.6.1.9). Catalysed by histidinol-phosphate aminotransferase: hisC, hisC2; aromatic-amino-acid transaminase: tyrB-2 (PKF022_04860).

Reaction sequence 27 (genes listed for only part of it):
Step 1: D-Ribulose 5-phosphate <=> D-Arabinose 5-phosphate. D-Arabinose 5-phosphate <=> D-Ribulose 5-phosphate (R01530, EC 5.3.1.13). Catalysed by arabinose-5-phosphate isomerase: PKF022_17070.
Step 2: D-Arabinose 5-phosphate <=> 3-Deoxy-D-manno-octulosonate 8-phosphate. 3-Deoxy-D-manno-octulosonate 8-phosphate + Orthophosphate <=> Phosphoenolpyruvate + D-Arabinose 5-phosphate + H2O (R03254, EC 2.5.1.55). Catalysed by 2-dehydro-3-deoxyphosphooctonate aldolase (KDO 8-P synthase): kdsA1 (PKF022_09600).
Step 3: 3-Deoxy-D-manno-octulosonate 8-phosphate <=> 3-Deoxy-D-manno-octulosonate. Reaction R03350.
Step 4: 3-Deoxy-D-manno-octulosonate <=> CMP-3-deoxy-D-manno-octulosonate. CTP + 3-Deoxy-D-manno-octulosonate <=> Diphosphate + CMP-3-deoxy-D-manno-octulosonate (R03351, EC 2.7.7.38). Catalysed by 3-deoxy-manno-octulosonate cytidylyltransferase (CMP-KDO synthetase): kdsB (PKF022_02930).

Reaction sequence 28 (genes listed for only part of it):
Step 1: Sedoheptulose 7-phosphate <=> D-glycero-beta-D-manno-Heptose 7-phosphate (R05645, EC 5.3.1.28). Catalysed by D-sedoheptulose 7-phosphate isomerase: PKF022_03560.
Step 2: D-glycero-beta-D-manno-Heptose 7-phosphate <=> D-glycero-beta-D-manno-Heptose 1,7-bisphosphate. ATP + D-glycero-beta-D-manno-Heptose 7-phosphate <=> ADP + D-glycero-beta-D-manno-Heptose 1,7-bisphosphate (R05646, EC 2.7.1.167). Catalysed by D-glycero-beta-D-manno-heptose-7-phosphate kinase: waaE (PKF022_13640).
Step 3: D-glycero-beta-D-manno-Heptose 1,7-bisphosphate <=> D-glycero-beta-D-manno-Heptose 1-phosphate. Reaction R05647.
Step 4: D-glycero-beta-D-manno-Heptose 1-phosphate <=> ADP-D-glycero-beta-D-manno-heptose. Reaction R05644.
Step 5: ADP-D-glycero-beta-D-manno-heptose <=> ADP-L-glycero-beta-D-manno-heptose (R05176, EC 5.1.3.20). Catalysed by ADP-L-glycero-D-manno-heptose 6-epimerase: hldD (PKF022_13630).

Reaction sequence 29 (genes listed for only part of it):
Step 1: D-Fructose 6-phosphate + D-Glyceraldehyde 3-phosphate <=> D-Erythrose 4-phosphate + D-Xylulose 5-phosphate (R01067, EC 2.2.1.1). Catalysed by transketolase: tktA (PKF022_02330).
Step 2: D-Erythrose 4-phosphate + D-Fructose 6-phosphate <=> Sedoheptulose 7-phosphate + D-Glyceraldehyde 3-phosphate. Reaction R08575.
Step 3: Sedoheptulose 7-phosphate + D-Glyceraldehyde 3-phosphate <=> D-Ribose 5-phosphate + D-Xylulose 5-phosphate (R01641, EC 2.2.1.1). Catalysed by transketolase: tktA.
Step 4: D-Xylulose 5-phosphate <=> D-Ribulose 5-phosphate. Reaction R01529.
Step 5: D-Ribulose 5-phosphate <=> D-Ribose 5-phosphate. D-Ribose 5-phosphate <=> D-Ribulose 5-phosphate (R01056, EC 5.3.1.6). Catalysed by ribose 5-phosphate isomerase A: rpiA (PKF022_07480).

Reaction sequence 30:
Step 1: Carbamoyl phosphate + L-Ornithine <=> L-Citrulline. Carbamoyl phosphate + L-Ornithine <=> Orthophosphate + L-Citrulline (R01398, EC 2.1.3.3). Catalysed by ornithine carbamoyltransferase: argF (PKF022_15650).
Step 2: L-Citrulline + L-Aspartate <=> N-(L-Arginino)succinate. ATP + L-Citrulline + L-Aspartate <=> AMP + Diphosphate + N-(L-Arginino)succinate (R01954, EC 6.3.4.5). Catalysed by argininosuccinate synthase: argG (PKF022_15640).
Step 3: N-(L-Arginino)succinate <=> L-Arginine + Fumarate. N-(L-Arginino)succinate <=> Fumarate + L-Arginine (R01086, EC 4.3.2.1). Catalysed by argininosuccinate lyase: argH (PKF022_12480).

Reaction sequence 31 (genes listed for only part of it):
Step 1: D-Glucose 1-phosphate <=> dTDP-glucose. dTTP + D-Glucose 1-phosphate <=> Diphosphate + dTDP-glucose (R02328, EC 2.7.7.24). Catalysed by glucose-1-phosphate thymidylyltransferase: rmlA (PKF022_02630).
Step 2: dTDP-glucose <=> dTDP-4-oxo-6-deoxy-D-glucose. dTDP-glucose <=> dTDP-4-oxo-6-deoxy-D-glucose + H2O (R06513, EC 4.2.1.46). Catalysed by dTDP-glucose 4,6-dehydratase: rmlB (PKF022_02610).
Step 3: dTDP-4-oxo-6-deoxy-D-glucose <=> dTDP-4-dehydro-beta-L-rhamnose (R06514, EC 5.1.3.13). Catalysed by dTDP-4-dehydrorhamnose 3,5-epimerase: rfbC-2 (PKF022_02640).
Step 4: dTDP-4-dehydro-beta-L-rhamnose <=> dTDP-L-rhamnose. Reaction R02777.

Reaction sequence 32:
Step 1: D-Fructose 6-phosphate <=> D-Mannose 6-phosphate. D-Mannose 6-phosphate <=> D-Fructose 6-phosphate (R00772, EC 5.3.1.8). Catalysed by mannose-1-phosphate guanylyltransferase / mannose-6-phosphate isomerase: xanB (PKF022_03110).
Step 2: D-Mannose 6-phosphate <=> D-Mannose 1-phosphate (R01818, EC 5.4.2.8). Catalysed by phosphomannomutase / phosphoglucomutase: pgm (PKF022_10780).
Step 3: D-Mannose 1-phosphate <=> GDP-mannose. GTP + D-Mannose 1-phosphate <=> Diphosphate + GDP-mannose (R00885, EC 2.7.7.13). Catalysed by mannose-1-phosphate guanylyltransferase / mannose-6-phosphate isomerase: xanB.

Reaction sequence 33:
Step 1: L-Glutamate <=> gamma-L-Glutamyl-L-cysteine. ATP + L-Glutamate + L-Cysteine <=> ADP + Orthophosphate + gamma-L-Glutamyl-L-cysteine (R00894, EC 6.3.2.2). Catalysed by glutamate---cysteine ligase: gshA (PKF022_17550).
Step 2: gamma-L-Glutamyl-L-cysteine <=> Glutathione. ATP + gamma-L-Glutamyl-L-cysteine + Glycine <=> ADP + Orthophosphate + Glutathione (R00497, EC 6.3.2.3). Catalysed by glutathione synthase: gshB (PKF022_17540).

Reaction sequence 34 (genes listed for only part of it):
Step 1: L-Glutamate <=> L-Glutamyl 5-phosphate. Reaction R00239.
Step 2: L-Glutamyl 5-phosphate <=> L-Glutamate 5-semialdehyde. L-Glutamate 5-semialdehyde + Orthophosphate + NADP+ <=> L-Glutamyl 5-phosphate + NADPH + H+ (R03313, EC 1.2.1.41). Catalysed by glutamate-5-semialdehyde dehydrogenase: proA (PKF022_02410).
Step 3: L-Glutamate 5-semialdehyde <=> (S)-1-Pyrroline-5-carboxylate. L-Glutamate 5-semialdehyde <=> (S)-1-Pyrroline-5-carboxylate + H2O (R03314). Non-enzymatic.
Step 4: (S)-1-Pyrroline-5-carboxylate <=> L-Proline. L-Proline + NADP+ <=> (S)-1-Pyrroline-5-carboxylate + NADPH + H+ (R01251, EC 1.5.1.2). Catalysed by pyrroline-5-carboxylate reductase: proC (PKF022_15960).

Reaction sequence 35 (genes listed for only part of it):
Step 1: Phosphatidate <=> CDP-diacylglycerol. Reaction R01799.
Step 2: CDP-diacylglycerol <=> Phosphatidylserine. CDP-diacylglycerol + L-Serine <=> CMP + Phosphatidylserine (R01800, EC 2.7.8.8). Catalysed by CDP-diacylglycerol---serine O-phosphatidyltransferase: pssA (PKF022_10460).
Step 3: Phosphatidylserine <=> Phosphatidylethanolamine. Phosphatidylserine <=> Phosphatidylethanolamine + CO2 (R02055, EC 4.1.1.65). Catalysed by phosphatidylserine decarboxylase: psd (PKF022_10470).

Reaction sequence 36:
Step 1: GDP-mannose <=> GDP-4-dehydro-6-deoxy-D-mannose. GDP-mannose <=> GDP-4-dehydro-6-deoxy-D-mannose + H2O (R00888, EC 4.2.1.47). Catalysed by GDPmannose 4,6-dehydratase: gmd (PKF022_03120).
Step 2: GDP-4-dehydro-6-deoxy-D-mannose <=> GDP-L-fucose. GDP-L-fucose + NADP+ <=> GDP-4-dehydro-6-deoxy-D-mannose + NADPH + H+ (R05692, EC 1.1.1.271). Catalysed by GDP-L-fucose synthase: fcl (PKF022_03130).

Reaction sequence 37 (genes listed for only part of it):
Step 1: 1,6-Anhydro-N-acetyl-beta-muramate <=> N-Acetylmuramic acid 6-phosphate. ATP + 1,6-Anhydro-N-acetyl-beta-muramate + H2O <=> ADP + N-Acetylmuramic acid 6-phosphate (R12755, EC 2.7.1.170). Catalysed by anhydro-N-acetylmuramic acid kinase: anmK (PKF022_16820).
Step 2: N-Acetylmuramic acid 6-phosphate <=> N-Acetylmuramate. N-Acetylmuramic acid 6-phosphate + H2O <=> N-Acetylmuramate + Orthophosphate (R11785, EC 3.1.3.105). Catalysed by N-acetyl-D-muramate 6-phosphate phosphatase: gph-1 (PKF022_13780).
Step 3: N-Acetylmuramate <=> N-Acetylmuramic acid alpha-1-phosphate. Reaction R11024.
Step 4: N-Acetylmuramic acid alpha-1-phosphate <=> UDP-N-acetylmuramate. Reaction R11025.

Reaction sequence 38 (genes listed for only part of it):
Step 1: Malonyl-[acyl-carrier protein] <=> Malonyl-[acp] methyl ester. S-Adenosyl-L-methionine + Malonyl-[acyl-carrier protein] <=> S-Adenosyl-L-homocysteine + Malonyl-[acp] methyl ester (R09543, EC 2.1.1.197). Catalysed by malonyl-CoA O-methyltransferase: bioC (PKF022_17410).
Step 2: Malonyl-[acp] methyl ester <=> 3-Ketoglutaryl-[acp] methyl ester. Malonyl-[acp] methyl ester + Malonyl-[acyl-carrier protein] <=> 3-Ketoglutaryl-[acp] methyl ester + CO2 + Acyl-carrier protein (R10115, EC 2.3.1.179). Catalysed by 3-oxoacyl-[acyl-carrier-protein] synthase II: fabF.
Step 3: 3-Ketoglutaryl-[acp] methyl ester <=> 3-Hydroxyglutaryl-[acp] methyl ester. 3-Ketoglutaryl-[acp] methyl ester + NADPH + H+ <=> 3-Hydroxyglutaryl-[acp] methyl ester + NADP+ (R10116, EC 1.1.1.100). Catalysed by 3-oxoacyl-[acyl-carrier protein] reductase: PKF022_02200.
Step 4: 3-Hydroxyglutaryl-[acp] methyl ester <=> Enoylglutaryl-[acp] methyl ester. 3-Hydroxyglutaryl-[acp] methyl ester <=> Enoylglutaryl-[acp] methyl ester + H2O (R10117, EC 4.2.1.59). Catalysed by 3-hydroxyacyl-[acyl-carrier-protein] dehydratase: fabZ.
Step 5: Enoylglutaryl-[acp] methyl ester <=> Glutaryl-[acp] methyl ester. Enoylglutaryl-[acp] methyl ester + NADPH + H+ <=> Glutaryl-[acp] methyl ester + NADP+ (R10118, EC 1.3.1.10). Catalysed by enoyl-[acyl-carrier protein] reductase I: fabI.
Step 6: Glutaryl-[acp] methyl ester <=> 3-Ketopimeloyl-[acp] methyl ester. Glutaryl-[acp] methyl ester + Malonyl-[acyl-carrier protein] <=> 3-Ketopimeloyl-[acp] methyl ester + CO2 + Acyl-carrier protein (R10119, EC 2.3.1.179). Catalysed by 3-oxoacyl-[acyl-carrier-protein] synthase II: fabF.
Step 7: 3-Ketopimeloyl-[acp] methyl ester <=> 3-Hydroxypimeloyl-[acp] methyl ester. 3-Ketopimeloyl-[acp] methyl ester + NADPH + H+ <=> 3-Hydroxypimeloyl-[acp] methyl ester + NADP+ (R10120, EC 1.1.1.100). Catalysed by 3-oxoacyl-[acyl-carrier protein] reductase: PKF022_02200.
Step 8: 3-Hydroxypimeloyl-[acp] methyl ester <=> Enoylpimeloyl-[acp] methyl ester. 3-Hydroxypimeloyl-[acp] methyl ester <=> Enoylpimeloyl-[acp] methyl ester + H2O (R10121, EC 4.2.1.59). Catalysed by 3-hydroxyacyl-[acyl-carrier-protein] dehydratase: fabZ.
Step 9: Enoylpimeloyl-[acp] methyl ester <=> Pimeloyl-[acyl-carrier protein] methyl ester. Enoylpimeloyl-[acp] methyl ester + NADPH + H+ <=> Pimeloyl-[acyl-carrier protein] methyl ester + NADP+ (R10122, EC 1.3.1.10). Catalysed by enoyl-[acyl-carrier protein] reductase I: fabI.
Step 10: Pimeloyl-[acyl-carrier protein] methyl ester <=> Pimeloyl-[acyl-carrier protein]. Reaction R09725.

Reaction sequence 39 (genes listed for only part of it):
Step 1: UDP-N-acetyl-alpha-D-glucosamine <=> UDP-3-O-(3-hydroxytetradecanoyl)-N-acetylglucosamine. (3R)-3-Hydroxytetradecanoyl-[acyl-carrier protein] + UDP-N-acetyl-alpha-D-glucosamine <=> Acyl-carrier protein + UDP-3-O-(3-hydroxytetradecanoyl)-N-acetylglucosamine (R04567, EC 2.3.1.129). Catalysed by UDP-N-acetylglucosamine acyltransferase: lpxA (PKF022_05750).
Step 2: UDP-3-O-(3-hydroxytetradecanoyl)-N-acetylglucosamine <=> UDP-3-O-(3-hydroxytetradecanoyl)-D-glucosamine. UDP-3-O-(3-hydroxytetradecanoyl)-N-acetylglucosamine + H2O <=> UDP-3-O-(3-hydroxytetradecanoyl)-D-glucosamine + Acetate (R04587, EC 3.5.1.108). Catalysed by UDP-3-O-[3-hydroxymyristoyl] N-acetylglucosamine deacetylase: lpxC (PKF022_01760).
Step 3: UDP-3-O-(3-hydroxytetradecanoyl)-D-glucosamine <=> UDP-2,3-bis(3-hydroxytetradecanoyl)glucosamine. UDP-3-O-(3-hydroxytetradecanoyl)-D-glucosamine + (3R)-3-Hydroxytetradecanoyl-[acyl-carrier protein] <=> UDP-2,3-bis(3-hydroxytetradecanoyl)glucosamine + Acyl-carrier protein (R04550, EC 2.3.1.191). Catalysed by UDP-3-O-[3-hydroxymyristoyl] glucosamine N-acyltransferase: lpxD (PKF022_05730).
Step 4: UDP-2,3-bis(3-hydroxytetradecanoyl)glucosamine <=> Lipid X. UDP-2,3-bis(3-hydroxytetradecanoyl)glucosamine + H2O <=> UMP + Lipid X (R04549, EC 3.6.1.54). Catalysed by UDP-2,3-diacylglucosamine hydrolase: lpxH (PKF022_08800).
Step 5: UDP-2,3-bis(3-hydroxytetradecanoyl)glucosamine + Lipid X <=> Lipid A disaccharide. UDP-2,3-bis(3-hydroxytetradecanoyl)glucosamine + Lipid X <=> UDP + Lipid A disaccharide (R04606, EC 2.4.1.182). Catalysed by lipid-A-disaccharide synthase: lpxB (PKF022_05760).
Step 6: Lipid A disaccharide <=> 2,3,2'3'-Tetrakis(3-hydroxytetradecanoyl)-D-glucosaminyl-1,6-beta-D-glucosamine 1,4'-bisphosphate. ATP + Lipid A disaccharide <=> ADP + 2,3,2'3'-Tetrakis(3-hydroxytetradecanoyl)-D-glucosaminyl-1,6-beta-D-glucosamine 1,4'-bisphosphate (R04657, EC 2.7.1.130). Catalysed by tetraacyldisaccharide 4'-kinase: lpxK (PKF022_02950).
Step 7: 2,3,2'3'-Tetrakis(3-hydroxytetradecanoyl)-D-glucosaminyl-1,6-beta-D-glucosamine 1,4'-bisphosphate <=> 3-Deoxy-D-manno-octulosonyl-lipid IV(A). 2,3,2'3'-Tetrakis(3-hydroxytetradecanoyl)-D-glucosaminyl-1,6-beta-D-glucosamine 1,4'-bisphosphate + CMP-3-deoxy-D-manno-octulosonate <=> 3-Deoxy-D-manno-octulosonyl-lipid IV(A) + CMP (R04658, EC 2.4.99.12). Catalysed by 3-deoxy-D-manno-octulosonic-acid transferase: waaA (PKF022_16040).
Step 8: 3-Deoxy-D-manno-octulosonyl-lipid IV(A) <=> KDO2-lipid IVA. 3-Deoxy-D-manno-octulosonyl-lipid IV(A) + CMP-3-deoxy-D-manno-octulosonate <=> KDO2-lipid IVA + CMP (R05074, EC 2.4.99.13). Catalysed by 3-deoxy-D-manno-octulosonic-acid transferase: waaA.
Step 9: KDO2-lipid IVA <=> Lauroyl-KDO2-lipid IV(A). Reaction R05146.
Step 10: Lauroyl-KDO2-lipid IV(A) <=> KDO2-lipid A. Reaction R05075.

Reaction sequence 40 (genes listed for only part of it):
Step 1: alpha-D-Glucose <=> alpha-D-Glucose 6-phosphate. Reaction R01786 or R02189 or R09085.
Step 2: alpha-D-Glucose 6-phosphate <=> D-Fructose 6-phosphate (R13199, EC 5.3.1.9). Catalysed by glucose-6-phosphate isomerase: pgi1 (PKF022_10770).
Step 3: D-Fructose 6-phosphate <=> D-Fructose 1,6-bisphosphate. Reaction R00756 or R05805.
Step 4: D-Fructose 1,6-bisphosphate <=> Glycerone phosphate + D-Glyceraldehyde 3-phosphate. Reaction R01068 (cbbA), as in step 7 of reaction sequence 6.
Step 5: Glycerone phosphate <=> D-Glyceraldehyde 3-phosphate. Reaction R01015 (tpiA), as in step 6 of reaction sequence 6.
Step 6: D-Glyceraldehyde 3-phosphate <=> 3-Phospho-D-glyceroyl phosphate. Reaction R01061 (hexC), as in step 5 of reaction sequence 6.
Step 7: 3-Phospho-D-glyceroyl phosphate <=> 3-Phospho-D-glycerate. Reaction R01512 (pgk), as in step 4 of reaction sequence 6.
Step 8: 3-Phospho-D-glycerate <=> 2-Phospho-D-glycerate. Reaction R01518 (gpmA, gpmB), as in step 3 of reaction sequence 6.
Step 9: 2-Phospho-D-glycerate <=> Phosphoenolpyruvate. Reaction R00658 (eno), as in step 2 of reaction sequence 6.
Step 10: Phosphoenolpyruvate <=> Pyruvate. ATP + Pyruvate <=> ADP + Phosphoenolpyruvate (R00200, EC 2.7.1.40). Catalysed by pyruvate kinase: pykA (PKF022_16250).

Reaction sequence 41 (genes listed for only part of it):
Step 1: D-Glyceraldehyde 3-phosphate + Pyruvate <=> 1-Deoxy-D-xylulose 5-phosphate. Pyruvate + D-Glyceraldehyde 3-phosphate <=> 1-Deoxy-D-xylulose 5-phosphate + CO2 (R05636, EC 2.2.1.7). Catalysed by 1-deoxy-D-xylulose-5-phosphate synthase: dxs (PKF022_15170).
Step 2: 1-Deoxy-D-xylulose 5-phosphate <=> 2-C-Methyl-D-erythritol 4-phosphate. 2-C-Methyl-D-erythritol 4-phosphate + NADP+ <=> 1-Deoxy-D-xylulose 5-phosphate + NADPH + H+ (R05688, EC 1.1.1.267). Catalysed by 1-deoxy-D-xylulose-5-phosphate reductoisomerase: dxr (PKF022_05690).
Step 3: 2-C-Methyl-D-erythritol 4-phosphate <=> 4-(Cytidine 5'-diphospho)-2-C-methyl-D-erythritol. 2-C-Methyl-D-erythritol 4-phosphate + CTP <=> 4-(Cytidine 5'-diphospho)-2-C-methyl-D-erythritol + Diphosphate (R05633, EC 2.7.7.60). Catalysed by 2-C-methyl-D-erythritol 4-phosphate cytidylyltransferase: ispD (PKF022_09470).
Step 4: 4-(Cytidine 5'-diphospho)-2-C-methyl-D-erythritol <=> 2-Phospho-4-(cytidine 5'-diphospho)-2-C-methyl-D-erythritol. 4-(Cytidine 5'-diphospho)-2-C-methyl-D-erythritol + ATP <=> 2-Phospho-4-(cytidine 5'-diphospho)-2-C-methyl-D-erythritol + ADP (R05634, EC 2.7.1.148). Catalysed by 4-diphosphocytidyl-2-C-methyl-D-erythritol kinase: ispE (PKF022_17190).
Step 5: 2-Phospho-4-(cytidine 5'-diphospho)-2-C-methyl-D-erythritol <=> 2-C-Methyl-D-erythritol 2,4-cyclodiphosphate. 2-Phospho-4-(cytidine 5'-diphospho)-2-C-methyl-D-erythritol <=> 2-C-Methyl-D-erythritol 2,4-cyclodiphosphate + CMP (R05637, EC 4.6.1.12). Catalysed by 2-C-methyl-D-erythritol 2,4-cyclodiphosphate synthase: ispF (PKF022_09480).
Step 6: 2-C-Methyl-D-erythritol 2,4-cyclodiphosphate <=> 1-Hydroxy-2-methyl-2-butenyl 4-diphosphate. 2-C-Methyl-D-erythritol 2,4-cyclodiphosphate + 2 Reduced ferredoxin <=> 1-Hydroxy-2-methyl-2-butenyl 4-diphosphate + H2O + 2 Oxidized ferredoxin (R08689, EC 1.17.7.1). Catalysed by (E)-4-hydroxy-3-methylbut-2-enyl-diphosphate synthase: ispG (PKF022_07260). Alternatively: 1-Hydroxy-2-methyl-2-butenyl 4-diphosphate + H2O + Oxidized flavodoxin <=> 2-C-Methyl-D-erythritol 2,4-cyclodiphosphate + Reduced flavodoxin (R10859, EC 1.17.7.3). Catalysed by (E)-4-hydroxy-3-methylbut-2-enyl-diphosphate synthase: ispG.
Step 7: 1-Hydroxy-2-methyl-2-butenyl 4-diphosphate <=> Isopentenyl diphosphate. 1-Hydroxy-2-methyl-2-butenyl 4-diphosphate + 2 Reduced ferredoxin + 2 H+ <=> Isopentenyl diphosphate + 2 Oxidized ferredoxin + H2O (R05884, EC 1.17.7.4). Catalysed by 4-hydroxy-3-methylbut-2-en-1-yl diphosphate reductase: ispH1 (PKF022_15440).
Step 8: Isopentenyl diphosphate <=> Dimethylallyl diphosphate. Reaction R01123.

Reaction sequence 42:
Step 1: GTP <=> 2,5-Diamino-6-(5-phospho-D-ribosylamino)pyrimidin-4(3H)-one. GTP + 4 H2O <=> Formate + 2,5-Diamino-6-(5-phospho-D-ribosylamino)pyrimidin-4(3H)-one + 2 Orthophosphate (R00425, EC 3.5.4.25). Catalysed by 3,4-dihydroxy 2-butanone 4-phosphate synthase / GTP cyclohydrolase II: ribB (PKF022_02740).
Step 2: 2,5-Diamino-6-(5-phospho-D-ribosylamino)pyrimidin-4(3H)-one <=> 5-Amino-6-(5'-phosphoribosylamino)uracil. 2,5-Diamino-6-(5-phospho-D-ribosylamino)pyrimidin-4(3H)-one + H2O <=> 5-Amino-6-(5'-phosphoribosylamino)uracil + Ammonia (R03459, EC 3.5.4.26). Catalysed by diaminohydroxyphosphoribosylaminopyrimidine deaminase / 5-amino-6-(5-phosphoribosylamino)uracil reductase: ribD (PKF022_02790).

This pathway is Metabolic pathways - Polynucleobacter sp. KF022.
KEGG pathway polk01100
